Cardiolipin Biosynthesis CL(22:5(7Z,10Z,13Z,16Z,19Z)/22:5(4Z,7Z,10Z,13Z,16Z)/22:6(4Z,7Z,10Z,13Z,16Z,19Z)/18:2(9Z,12Z)) (SMP0095598, PW096619)

Organism: Rattus norvegicus
Category: Metabolic

Description
Cardiolipin (CL) is an important component of the inner mitochondrial membrane where it constitutes about 20% of the total lipid composition. It is essential for the optimal function of numerous enzymes that are involved in mitochondrial energy metabolism (Wikipedia). Cardiolipin biosynthesis occurs mainly in the mitochondria, but there also exists an alternative synthesis route for CDP-diacylglycerol that takes place in the endoplasmic reticulum. This second route may supplement this pathway. All membrane-localized enzymes are coloured dark green in the image. First, dihydroxyacetone phosphate (or glycerone phosphate) from glycolysis is used by the cytosolic enzyme glycerol-3-phosphate dehydrogenase [NAD(+)] to synthesize sn-glycerol 3-phosphate. Second, the mitochondrial outer membrane enzyme glycerol-3-phosphate acyltransferase esterifies an acyl-group to the sn-1 position of sn-glycerol 3-phosphate to form 1-acyl-sn-glycerol 3-phosphate (lysophosphatidic acid or LPA). Third, the enzyme 1-acyl-sn-glycerol-3-phosphate acyltransferase converts LPA into phosphatidic acid (PA or 1,2-diacyl-sn-glycerol 3-phosphate) by esterifying an acyl-group to the sn-2 position of the glycerol backbone. PA is then transferred to the inner mitochondrial membrane to continue cardiolipin synthesis. Fourth, magnesium-dependent phosphatidate cytidylyltransferase catalyzes the conversion of PA into CDP-diacylglycerol. Fifth, CDP-diacylglycerol--glycerol-3-phosphate 3-phosphatidyltransferase synthesizes phosphatidylglycerophosphate (PGP). Sixth, phosphatidylglycerophosphatase and protein-tyrosine phosphatase dephosphorylates PGP to form phosphatidylglycerol (PG). Last, cardiolipin synthase catalyzes the synthesis of cardiolipin by transferring a phosphatidyl group from a second CDP-diacylglycerol to PG. It requires a divalent metal cation cofactor.

Steps
1. NADH + Dihydroxyacetone phosphate + Hydrogen Ion => NAD + Glycerol 3-phosphate; catalysed by Glycerol-3-phosphate dehydrogenase [NAD(+)], cytoplasmic (Gpd1l)
2. Clupanodonoyl-CoA + Glycerol 3-phosphate => Coenzyme A + LPA(22:5(7Z,10Z,13Z,16Z,19Z)/0:0); catalysed by Glycerol-3-phosphate acyltransferase 2, mitochondrial (Gpat2)
3. Osbondoyl-CoA + LPA(22:5(7Z,10Z,13Z,16Z,19Z)/0:0) => Coenzyme A + PA(22:5(7Z,10Z,13Z,16Z,19Z)/22:5(4Z,7Z,10Z,13Z,16Z)); catalysed by 1-acylglycerol-3-phosphate O-acyltransferase 1
4. Transport: PA(22:5(7Z,10Z,13Z,16Z,19Z)/22:5(4Z,7Z,10Z,13Z,16Z)) [Mitochondrial Outer Membrane] => PA(22:5(7Z,10Z,13Z,16Z,19Z)/22:5(4Z,7Z,10Z,13Z,16Z)) [Mitochondrial Inner Membrane]
5. Cytidine triphosphate + PA(22:5(7Z,10Z,13Z,16Z,19Z)/22:5(4Z,7Z,10Z,13Z,16Z)) => CDP-DG(22:5(7Z,10Z,13Z,16Z,19Z)/22:5(4Z,7Z,10Z,13Z,16Z)) + Pyrophosphate; catalysed by Phosphatidate cytidylyltransferase (Cds2); EC 2.7.7.41
6. CDP-DG(22:5(7Z,10Z,13Z,16Z,19Z)/22:5(4Z,7Z,10Z,13Z,16Z)) + Glycerol 3-phosphate => Cytidine monophosphate + PGP(22:5(7Z,10Z,13Z,16Z,19Z)/22:5(4Z,7Z,10Z,13Z,16Z)); catalysed by CDP-diacylglycerol--glycerol-3-phosphate 3-phosphatidyltransferase (Pgs1); EC 2.7.8.5
7. Water + PGP(22:5(7Z,10Z,13Z,16Z,19Z)/22:5(4Z,7Z,10Z,13Z,16Z)) => PG(22:5(7Z,10Z,13Z,16Z,19Z)/22:5(4Z,7Z,10Z,13Z,16Z)) + Phosphate; catalysed by Phosphatidylglycerophosphatase and protein-tyrosine phosphatase 1 (Ptpmt1)
8. CDP-DG(22:6(4Z,7Z,10Z,13Z,16Z,19Z)/18:2(9Z,12Z)) + PG(22:5(7Z,10Z,13Z,16Z,19Z)/22:5(4Z,7Z,10Z,13Z,16Z)) => Cytidine monophosphate + CL(22:5(7Z,10Z,13Z,16Z,19Z)/22:5(4Z,7Z,10Z,13Z,16Z)/22:6(4Z,7Z,10Z,13Z,16Z,19Z)/18:2(9Z,12Z)); catalysed by Cardiolipin synthase (CMP-forming) (Crls1)

Linked pathways
Glycolysis via Dihydroxyacetone phosphate

Proteins
Phosphatidate cytidylyltransferase (Cds2, G3V8W2); Phosphatidylglycerophosphatase and protein-tyrosine phosphatase 1 (Ptpmt1, G3V7B6); CDP-diacylglycerol--glycerol-3-phosphate 3-phosphatidyltransferase (Pgs1, D4A5W8); Cardiolipin synthase (CMP-forming) (Crls1, Q5U2V5); Glycerol-3-phosphate dehydrogenase [NAD(+)] (Gpd1l, D3ZAP9); Glycerol-3-phosphate acyltransferase 2, mitochondrial (Gpat2, D3ZI76); 1-acylglycerol-3-phosphate O-acyltransferase 1

Metabolites
CDP-DG(22:5(7Z,10Z,13Z,16Z,19Z)/22:5(4Z,7Z,10Z,13Z,16Z)); CDP-DG(22:6(4Z,7Z,10Z,13Z,16Z,19Z)/18:2(9Z,12Z)); CL(22:5(7Z,10Z,13Z,16Z,19Z)/22:5(4Z,7Z,10Z,13Z,16Z)/22:6(4Z,7Z,10Z,13Z,16Z,19Z)/18:2(9Z,12Z)); Clupanodonoyl-CoA; Coenzyme A; Cytidine monophosphate; Cytidine triphosphate; Dihydroxyacetone phosphate; Glycerol 3-phosphate; Hydrogen Ion; LPA(22:5(7Z,10Z,13Z,16Z,19Z)/0:0); NAD; NADH; Osbondoyl-CoA; PA(22:5(7Z,10Z,13Z,16Z,19Z)/22:5(4Z,7Z,10Z,13Z,16Z)); PG(22:5(7Z,10Z,13Z,16Z,19Z)/22:5(4Z,7Z,10Z,13Z,16Z)); PGP(22:5(7Z,10Z,13Z,16Z,19Z)/22:5(4Z,7Z,10Z,13Z,16Z)); Phosphate; Pyrophosphate; Water